iML1515_predicted_GECKO (SchubertP/DeleteriousGenes): Membrane Lipid Metabolism
Organism: Escherichia coli str. K-12 substr. MG1655
131 reactions and 16 genes.

reaction | equation | compartment | EC | gene rule | PMID
ACCOAC: Acetyl-CoA carboxylase | Acetyl-CoA + ATP + Bicarbonate + 1.07006 Acetyl-coenzyme A carboxylase carboxyl transferase subunit alpha + 1.01176 Acetyl-coenzyme A carboxylase carboxyl transferase subunit beta + 0.253335 Biotin carboxyl carrier protein of acetyl-CoA carboxylase + 1.49754 Biotin carboxylase → ADP + H+ + Malonyl CoA + Phosphate | cytosol | 6.4.1.2 | accA and accD and accB and accC | -
MCOATA: Malonyl-CoA-ACP transacylase | Acyl carrier protein + Malonyl CoA + 0.299995 Malonyl CoA-acyl carrier protein transacylase → CoA + Malonyl-[acyl-carrier protein] | cytosol | 2.3.1.-, 2.3.1.0, 2.3.1.39, 2.3.1.85, 2.3.1.86 | fabD | -
MACPD: Malonyl-ACP decarboxylase | H+ + Malonyl-[acyl-carrier protein] + 0.711671 3-oxoacyl-[acyl-carrier-protein] synthase 1 → Acetyl-ACP + CO2 | cytosol | 4.1.1.87 | fabB | -
KAS14_iso1: Beta-ketoacyl-ACP synthase (iso1) | Acetyl-ACP + H+ + Malonyl-[acyl-carrier protein] + 3.71943 3-oxoacyl-[acyl-carrier-protein] synthase 2 → Acyl carrier protein + Acetoacetyl-ACP + CO2 | cytosol | 2.3.1.-, 2.3.1.179, 2.3.1.180, 2.3.1.41, 2.3.1.85, 2.3.1.86 | fabF | -
ACOATA: Acetyl-CoA ACP transacylase | Acyl carrier protein + Acetyl-CoA + 0.502859 Beta-ketoacyl-[acyl-carrier-protein] synthase III → Acetyl-ACP + CoA | cytosol | 2.3.1.-, 2.3.1.179, 2.3.1.180, 2.3.1.38, 2.3.1.41, 2.3.1.85, 2.3.1.86 | fabH | -
KAS14_iso2: Beta-ketoacyl-ACP synthase (iso2) | Acetyl-ACP + H+ + Malonyl-[acyl-carrier protein] + 1.72767 3-oxoacyl-[acyl-carrier-protein] synthase 1 → Acyl carrier protein + Acetoacetyl-ACP + CO2 | cytosol | 2.3.1.-, 2.3.1.179, 2.3.1.180, 2.3.1.41, 2.3.1.85, 2.3.1.86 | fabB | -
ACOATA_REV: Acetyl-CoA ACP transacylase (rev) | Acetyl-ACP + CoA + 0.502859 Beta-ketoacyl-[acyl-carrier-protein] synthase III → Acyl carrier protein + Acetyl-CoA | cytosol | 2.3.1.-, 2.3.1.179, 2.3.1.180, 2.3.1.38, 2.3.1.41, 2.3.1.85, 2.3.1.86 | fabH | -
KAS15: Beta-ketoacyl-ACP synthase (2) | Acetyl-CoA + H+ + Malonyl-[acyl-carrier protein] + 2.20714 Beta-ketoacyl-[acyl-carrier-protein] synthase III → Acetoacetyl-ACP + CO2 + CoA | cytosol | 2.3.1.180 | fabH | -
ACOXT: Acetyl-CoA:oxalate CoA-transferase | Acetyl-CoA + Oxalate + 0.610568 Acetyl-CoA:oxalate CoA-transferase → Acetate + Oxalyl-CoA | cytosol | - | yfdE | -
ACOXT_REV: Acetyl-CoA:oxalate CoA-transferase (rev) | Acetate + Oxalyl-CoA + 0.610568 Acetyl-CoA:oxalate CoA-transferase → Acetyl-CoA + Oxalate | cytosol | - | yfdE | -
ACACT7r_iso1: Acetyl-CoA C-acyltransferase (tetradecanoyl-CoA) (r) (iso1) | Acetyl-CoA + Tetradecanoyl-CoA (n-C14:0CoA) + 4.90821 3-ketoacyl-CoA thiolase FadI → 3-Oxohexadecanoyl-CoA + CoA | cytosol | 2.3.1.155, 2.3.1.16, 2.3.1.9 | fadI | -
HACD7_iso1: 3-hydroxyacyl-CoA dehydrogenase (3-oxohexadecanoyl-CoA) (iso1) | 3-Oxohexadecanoyl-CoA + H+ + NADH + 8.94273 Fatty acid oxidation complex subunit alpha [Includes: Enoyl-CoA hydratase/3-hydroxybutyryl-CoA epimerase → (S)-3-Hydroxyhexadecanoyl-CoA + NAD+ | cytosol | 1.1.1.211, 1.1.1.35 | fadJ | -
ECOAH7_iso1: 3-hydroxyacyl-CoA dehydratase (3-hydroxyhexadecanoyl-CoA) (iso1) | (S)-3-Hydroxyhexadecanoyl-CoA + 1.91435 Fatty acid oxidation complex subunit alpha [Includes: Enoyl-CoA hydratase/3-hydroxybutyryl-CoA epimerase → H2O + Trans-Hexadec-2-enoyl-CoA | cytosol | 4.2.1.17, 4.2.1.74 | fadJ | -
ACOAD7f_REV: Acyl-CoA dehydrogenase (hexadecanoyl-CoA) (rev) | FADH2 + Trans-Hexadec-2-enoyl-CoA + 4.51053 Acyl-coenzyme A dehydrogenase → FAD + Palmitoyl-CoA (n-C16:0CoA) | cytosol | 1.3.3.6, 1.3.8.7, 1.3.8.8, 1.3.8.9, 1.3.99.-, 1.3.99.3 | fadE | - Closed in the default model.
ACOAD7f: Acyl-CoA dehydrogenase (hexadecanoyl-CoA) | FAD + Palmitoyl-CoA (n-C16:0CoA) + 4.51053 Acyl-coenzyme A dehydrogenase → FADH2 + Trans-Hexadec-2-enoyl-CoA | cytosol | 1.3.3.6, 1.3.8.7, 1.3.8.8, 1.3.8.9, 1.3.99.-, 1.3.99.3 | fadE | -
CTECOAI7_REV: 3-cis-2-trans-enoyl-CoA isomerase (rev) | Trans-Hexadec-2-enoyl-CoA + 0.778573 Fatty acid oxidation complex subunit alpha [Includes: Enoyl-CoA hydratase/Delta(3)-cis-Delta(2)-trans-enoyl-CoA isomerase/3-hydroxybutyryl-CoA epimerase → Hexadecenoyl-CoA (n-C16:1CoA) | cytosol | 5.3.3.8 | fadB | -
CTECOAI7: 3-cis-2-trans-enoyl-CoA isomerase | Hexadecenoyl-CoA (n-C16:1CoA) + 0.778573 Fatty acid oxidation complex subunit alpha [Includes: Enoyl-CoA hydratase/Delta(3)-cis-Delta(2)-trans-enoyl-CoA isomerase/3-hydroxybutyryl-CoA epimerase → Trans-Hexadec-2-enoyl-CoA | cytosol | 5.3.3.8 | fadB | -
ECOAH7_iso1_REV: 3-hydroxyacyl-CoA dehydratase (3-hydroxyhexadecanoyl-CoA) (iso1) (rev) | H2O + Trans-Hexadec-2-enoyl-CoA + 1.91435 Fatty acid oxidation complex subunit alpha [Includes: Enoyl-CoA hydratase/3-hydroxybutyryl-CoA epimerase → (S)-3-Hydroxyhexadecanoyl-CoA | cytosol | 4.2.1.17, 4.2.1.74 | fadJ | -
ECOAH7_iso2: 3-hydroxyacyl-CoA dehydratase (3-hydroxyhexadecanoyl-CoA) (iso2) | (S)-3-Hydroxyhexadecanoyl-CoA + 1.45712 Fatty acid oxidation complex subunit alpha [Includes: Enoyl-CoA hydratase/Delta(3)-cis-Delta(2)-trans-enoyl-CoA isomerase/3-hydroxybutyryl-CoA epimerase → H2O + Trans-Hexadec-2-enoyl-CoA | cytosol | 4.2.1.17, 4.2.1.74 | fadB | -
ECOAH7_iso2_REV: 3-hydroxyacyl-CoA dehydratase (3-hydroxyhexadecanoyl-CoA) (iso2) (rev) | H2O + Trans-Hexadec-2-enoyl-CoA + 1.45712 Fatty acid oxidation complex subunit alpha [Includes: Enoyl-CoA hydratase/Delta(3)-cis-Delta(2)-trans-enoyl-CoA isomerase/3-hydroxybutyryl-CoA epimerase → (S)-3-Hydroxyhexadecanoyl-CoA | cytosol | 4.2.1.17, 4.2.1.74 | fadB | -
HACD7_iso1_REV: 3-hydroxyacyl-CoA dehydrogenase (3-oxohexadecanoyl-CoA) (iso1) (rev) | (S)-3-Hydroxyhexadecanoyl-CoA + NAD+ + 8.94273 Fatty acid oxidation complex subunit alpha [Includes: Enoyl-CoA hydratase/3-hydroxybutyryl-CoA epimerase → 3-Oxohexadecanoyl-CoA + H+ + NADH | cytosol | 1.1.1.211, 1.1.1.35 | fadJ | -
HACD7_iso2: 3-hydroxyacyl-CoA dehydrogenase (3-oxohexadecanoyl-CoA) (iso2) | 3-Oxohexadecanoyl-CoA + H+ + NADH + 6.805 Fatty acid oxidation complex subunit alpha [Includes: Enoyl-CoA hydratase/Delta(3)-cis-Delta(2)-trans-enoyl-CoA isomerase/3-hydroxybutyryl-CoA epimerase → (S)-3-Hydroxyhexadecanoyl-CoA + NAD+ | cytosol | 1.1.1.211, 1.1.1.35 | fadB | -
HACD7_iso2_REV: 3-hydroxyacyl-CoA dehydrogenase (3-oxohexadecanoyl-CoA) (iso2) (rev) | (S)-3-Hydroxyhexadecanoyl-CoA + NAD+ + 6.805 Fatty acid oxidation complex subunit alpha [Includes: Enoyl-CoA hydratase/Delta(3)-cis-Delta(2)-trans-enoyl-CoA isomerase/3-hydroxybutyryl-CoA epimerase → 3-Oxohexadecanoyl-CoA + H+ + NADH | cytosol | 1.1.1.211, 1.1.1.35 | fadB | -
ACACT7r_iso1_REV: Acetyl-CoA C-acyltransferase (tetradecanoyl-CoA) (r) (iso1) (rev) | 3-Oxohexadecanoyl-CoA + CoA + 4.90821 3-ketoacyl-CoA thiolase FadI → Acetyl-CoA + Tetradecanoyl-CoA (n-C14:0CoA) | cytosol | 2.3.1.155, 2.3.1.16, 2.3.1.9 | fadI | -
ACACT7r_iso2: Acetyl-CoA C-acyltransferase (tetradecanoyl-CoA) (r) (iso2) | Acetyl-CoA + Tetradecanoyl-CoA (n-C14:0CoA) + 2.89536 3-ketoacyl-CoA thiolase FadA → 3-Oxohexadecanoyl-CoA + CoA | cytosol | 2.3.1.155, 2.3.1.16, 2.3.1.9 | fadA | -
ACACT7r_iso2_REV: Acetyl-CoA C-acyltransferase (tetradecanoyl-CoA) (r) (iso2) (rev) | 3-Oxohexadecanoyl-CoA + CoA + 2.89536 3-ketoacyl-CoA thiolase FadA → Acetyl-CoA + Tetradecanoyl-CoA (n-C14:0CoA) | cytosol | 2.3.1.155, 2.3.1.16, 2.3.1.9 | fadA | -
ACACT2r_iso1: Acetyl-CoA C-acyltransferase (butanoyl-CoA) (r) (iso1) | Acetyl-CoA + Butanoyl-CoA + 5.2009 3-ketoacyl-CoA thiolase FadI → 3-Oxohexanoyl-CoA + CoA | cytosol | 2.3.1.16, 2.3.1.9 | fadI | -
HACD2_iso1: 3-hydroxyacyl-CoA dehydrogenase (3-oxohexanoyl-CoA) (iso1) | 3-Oxohexanoyl-CoA + H+ + NADH + 7.72828 Fatty acid oxidation complex subunit alpha [Includes: Enoyl-CoA hydratase/3-hydroxybutyryl-CoA epimerase → (S)-3-Hydroxyhexanoyl-CoA + NAD+ | cytosol | 1.1.1.211, 1.1.1.35 | fadJ | -
ECOAH2_iso1: 3-hydroxyacyl-CoA dehydratase (3-hydroxyhexanoyl-CoA) (iso1) | (S)-3-Hydroxyhexanoyl-CoA + 1.63444 Fatty acid oxidation complex subunit alpha [Includes: Enoyl-CoA hydratase/3-hydroxybutyryl-CoA epimerase → H2O + Trans-Hex-2-enoyl-CoA | cytosol | 4.2.1.17, 4.2.1.74 | fadJ | -
ACOAD2f_REV: Acyl-CoA dehydrogenase (hexanoyl-CoA) (rev) | FADH2 + Trans-Hex-2-enoyl-CoA + 7.68224 Acyl-coenzyme A dehydrogenase → FAD + Hexanoyl-CoA (n-C6:0CoA) | cytosol | 1.3.99.3 | fadE | - Closed in the default model.
ACOAD2f: Acyl-CoA dehydrogenase (hexanoyl-CoA) | FAD + Hexanoyl-CoA (n-C6:0CoA) + 7.68224 Acyl-coenzyme A dehydrogenase → FADH2 + Trans-Hex-2-enoyl-CoA | cytosol | 1.3.99.3 | fadE | -
ECOAH2_iso1_REV: 3-hydroxyacyl-CoA dehydratase (3-hydroxyhexanoyl-CoA) (iso1) (rev) | H2O + Trans-Hex-2-enoyl-CoA + 1.63444 Fatty acid oxidation complex subunit alpha [Includes: Enoyl-CoA hydratase/3-hydroxybutyryl-CoA epimerase → (S)-3-Hydroxyhexanoyl-CoA | cytosol | 4.2.1.17, 4.2.1.74 | fadJ | -
ECOAH2_iso2: 3-hydroxyacyl-CoA dehydratase (3-hydroxyhexanoyl-CoA) (iso2) | (S)-3-Hydroxyhexanoyl-CoA + 1.24402 Fatty acid oxidation complex subunit alpha [Includes: Enoyl-CoA hydratase/Delta(3)-cis-Delta(2)-trans-enoyl-CoA isomerase/3-hydroxybutyryl-CoA epimerase → H2O + Trans-Hex-2-enoyl-CoA | cytosol | 4.2.1.17, 4.2.1.74 | fadB | -
ECOAH2_iso2_REV: 3-hydroxyacyl-CoA dehydratase (3-hydroxyhexanoyl-CoA) (iso2) (rev) | H2O + Trans-Hex-2-enoyl-CoA + 1.24402 Fatty acid oxidation complex subunit alpha [Includes: Enoyl-CoA hydratase/Delta(3)-cis-Delta(2)-trans-enoyl-CoA isomerase/3-hydroxybutyryl-CoA epimerase → (S)-3-Hydroxyhexanoyl-CoA | cytosol | 4.2.1.17, 4.2.1.74 | fadB | -
HACD2_iso1_REV: 3-hydroxyacyl-CoA dehydrogenase (3-oxohexanoyl-CoA) (iso1) (rev) | (S)-3-Hydroxyhexanoyl-CoA + NAD+ + 7.72828 Fatty acid oxidation complex subunit alpha [Includes: Enoyl-CoA hydratase/3-hydroxybutyryl-CoA epimerase → 3-Oxohexanoyl-CoA + H+ + NADH | cytosol | 1.1.1.211, 1.1.1.35 | fadJ | -
HACD2_iso2: 3-hydroxyacyl-CoA dehydrogenase (3-oxohexanoyl-CoA) (iso2) | 3-Oxohexanoyl-CoA + H+ + NADH + 5.87705 Fatty acid oxidation complex subunit alpha [Includes: Enoyl-CoA hydratase/Delta(3)-cis-Delta(2)-trans-enoyl-CoA isomerase/3-hydroxybutyryl-CoA epimerase → (S)-3-Hydroxyhexanoyl-CoA + NAD+ | cytosol | 1.1.1.211, 1.1.1.35 | fadB | -
HACD2_iso2_REV: 3-hydroxyacyl-CoA dehydrogenase (3-oxohexanoyl-CoA) (iso2) (rev) | (S)-3-Hydroxyhexanoyl-CoA + NAD+ + 5.87705 Fatty acid oxidation complex subunit alpha [Includes: Enoyl-CoA hydratase/Delta(3)-cis-Delta(2)-trans-enoyl-CoA isomerase/3-hydroxybutyryl-CoA epimerase → 3-Oxohexanoyl-CoA + H+ + NADH | cytosol | 1.1.1.211, 1.1.1.35 | fadB | -
ACACT2r_iso1_REV: Acetyl-CoA C-acyltransferase (butanoyl-CoA) (r) (iso1) (rev) | 3-Oxohexanoyl-CoA + CoA + 5.2009 3-ketoacyl-CoA thiolase FadI → Acetyl-CoA + Butanoyl-CoA | cytosol | 2.3.1.16, 2.3.1.9 | fadI | -
ACACT2r_iso2: Acetyl-CoA C-acyltransferase (butanoyl-CoA) (r) (iso2) | Acetyl-CoA + Butanoyl-CoA + 3.06463 3-ketoacyl-CoA thiolase FadA → 3-Oxohexanoyl-CoA + CoA | cytosol | 2.3.1.16, 2.3.1.9 | fadA | -
ACACT2r_iso2_REV: Acetyl-CoA C-acyltransferase (butanoyl-CoA) (r) (iso2) (rev) | 3-Oxohexanoyl-CoA + CoA + 3.06463 3-ketoacyl-CoA thiolase FadA → Acetyl-CoA + Butanoyl-CoA | cytosol | 2.3.1.16, 2.3.1.9 | fadA | -
ACACT3r_iso1: Acetyl-CoA C-acyltransferase (hexanoyl-CoA) (r) (iso1) | Acetyl-CoA + Hexanoyl-CoA (n-C6:0CoA) + 4.72415 3-ketoacyl-CoA thiolase FadI → 3-Oxooctanoyl-CoA + CoA | cytosol | 2.3.1.9 | fadI | -
HACD3_iso1: 3-hydroxyacyl-CoA dehydrogenase (3-oxooctanoyl-CoA) (iso1) | 3-Oxooctanoyl-CoA + H+ + NADH + 10.2621 Fatty acid oxidation complex subunit alpha [Includes: Enoyl-CoA hydratase/3-hydroxybutyryl-CoA epimerase → (S)-3-Hydroxyoctanoyl-CoA + NAD+ | cytosol | 1.1.1.211, 1.1.1.35 | fadJ | -
ECOAH3_iso1: 3-hydroxyacyl-CoA dehydratase (3-hydroxyoctanoyl-CoA) (iso1) | (S)-3-Hydroxyoctanoyl-CoA + 2.11961 Fatty acid oxidation complex subunit alpha [Includes: Enoyl-CoA hydratase/3-hydroxybutyryl-CoA epimerase → H2O + Trans-Oct-2-enoyl-CoA | cytosol | 4.2.1.17, 4.2.1.74 | fadJ | -
ACOAD3f_REV: Acyl-CoA dehydrogenase (octanoyl-CoA) (rev) | FADH2 + Trans-Oct-2-enoyl-CoA + 4.21332 Acyl-coenzyme A dehydrogenase → FAD + Octanoyl-CoA (n-C8:0CoA) | cytosol | 1.3.3.6, 1.3.8.7, 1.3.8.8, 1.3.99.-, 1.3.99.3 | fadE | - Closed in the default model.
ACOAD3f: Acyl-CoA dehydrogenase (octanoyl-CoA) | FAD + Octanoyl-CoA (n-C8:0CoA) + 4.21332 Acyl-coenzyme A dehydrogenase → FADH2 + Trans-Oct-2-enoyl-CoA | cytosol | 1.3.3.6, 1.3.8.7, 1.3.8.8, 1.3.99.-, 1.3.99.3 | fadE | -
ECOAH3_iso1_REV: 3-hydroxyacyl-CoA dehydratase (3-hydroxyoctanoyl-CoA) (iso1) (rev) | H2O + Trans-Oct-2-enoyl-CoA + 2.11961 Fatty acid oxidation complex subunit alpha [Includes: Enoyl-CoA hydratase/3-hydroxybutyryl-CoA epimerase → (S)-3-Hydroxyoctanoyl-CoA | cytosol | 4.2.1.17, 4.2.1.74 | fadJ | -
ECOAH3_iso2: 3-hydroxyacyl-CoA dehydratase (3-hydroxyoctanoyl-CoA) (iso2) | (S)-3-Hydroxyoctanoyl-CoA + 1.61484 Fatty acid oxidation complex subunit alpha [Includes: Enoyl-CoA hydratase/Delta(3)-cis-Delta(2)-trans-enoyl-CoA isomerase/3-hydroxybutyryl-CoA epimerase → H2O + Trans-Oct-2-enoyl-CoA | cytosol | 4.2.1.17, 4.2.1.74 | fadB | -
ECOAH3_iso2_REV: 3-hydroxyacyl-CoA dehydratase (3-hydroxyoctanoyl-CoA) (iso2) (rev) | H2O + Trans-Oct-2-enoyl-CoA + 1.61484 Fatty acid oxidation complex subunit alpha [Includes: Enoyl-CoA hydratase/Delta(3)-cis-Delta(2)-trans-enoyl-CoA isomerase/3-hydroxybutyryl-CoA epimerase → (S)-3-Hydroxyoctanoyl-CoA | cytosol | 4.2.1.17, 4.2.1.74 | fadB | -
HACD3_iso1_REV: 3-hydroxyacyl-CoA dehydrogenase (3-oxooctanoyl-CoA) (iso1) (rev) | (S)-3-Hydroxyoctanoyl-CoA + NAD+ + 10.2621 Fatty acid oxidation complex subunit alpha [Includes: Enoyl-CoA hydratase/3-hydroxybutyryl-CoA epimerase → 3-Oxooctanoyl-CoA + H+ + NADH | cytosol | 1.1.1.211, 1.1.1.35 | fadJ | -
HACD3_iso2: 3-hydroxyacyl-CoA dehydrogenase (3-oxooctanoyl-CoA) (iso2) | 3-Oxooctanoyl-CoA + H+ + NADH + 7.82026 Fatty acid oxidation complex subunit alpha [Includes: Enoyl-CoA hydratase/Delta(3)-cis-Delta(2)-trans-enoyl-CoA isomerase/3-hydroxybutyryl-CoA epimerase → (S)-3-Hydroxyoctanoyl-CoA + NAD+ | cytosol | 1.1.1.211, 1.1.1.35 | fadB | -
HACD3_iso2_REV: 3-hydroxyacyl-CoA dehydrogenase (3-oxooctanoyl-CoA) (iso2) (rev) | (S)-3-Hydroxyoctanoyl-CoA + NAD+ + 7.82026 Fatty acid oxidation complex subunit alpha [Includes: Enoyl-CoA hydratase/Delta(3)-cis-Delta(2)-trans-enoyl-CoA isomerase/3-hydroxybutyryl-CoA epimerase → 3-Oxooctanoyl-CoA + H+ + NADH | cytosol | 1.1.1.211, 1.1.1.35 | fadB | -
ACACT3r_iso1_REV: Acetyl-CoA C-acyltransferase (hexanoyl-CoA) (r) (iso1) (rev) | 3-Oxooctanoyl-CoA + CoA + 4.72415 3-ketoacyl-CoA thiolase FadI → Acetyl-CoA + Hexanoyl-CoA (n-C6:0CoA) | cytosol | 2.3.1.9 | fadI | -
ACACT3r_iso2: Acetyl-CoA C-acyltransferase (hexanoyl-CoA) (r) (iso2) | Acetyl-CoA + Hexanoyl-CoA (n-C6:0CoA) + 1.86169 3-ketoacyl-CoA thiolase FadA → 3-Oxooctanoyl-CoA + CoA | cytosol | 2.3.1.9 | fadA | -
ACACT3r_iso2_REV: Acetyl-CoA C-acyltransferase (hexanoyl-CoA) (r) (iso2) (rev) | 3-Oxooctanoyl-CoA + CoA + 1.86169 3-ketoacyl-CoA thiolase FadA → Acetyl-CoA + Hexanoyl-CoA (n-C6:0CoA) | cytosol | 2.3.1.9 | fadA | -
ACACT4r_iso1: Acetyl-CoA C-acyltransferase (octanoyl-CoA) (r) (iso1) | Acetyl-CoA + Octanoyl-CoA (n-C8:0CoA) + 4.90821 3-ketoacyl-CoA thiolase FadI → 3-Oxodecanoyl-CoA + CoA | cytosol | 2.3.1.16, 2.3.1.9 | fadI | -
HACD4_iso1: 3-hydroxyacyl-CoA dehydrogenase (3-oxodecanoyl-CoA) (iso1) | 3-Oxodecanoyl-CoA + H+ + NADH + 8.94273 Fatty acid oxidation complex subunit alpha [Includes: Enoyl-CoA hydratase/3-hydroxybutyryl-CoA epimerase → (S)-3-Hydroxydecanoyl-CoA + NAD+ | cytosol | 1.1.1.211, 1.1.1.35 | fadJ | -
ECOAH4_iso1: 3-hydroxyacyl-CoA dehydratase (3-hydroxydecanoyl-CoA) (iso1) | (S)-3-Hydroxydecanoyl-CoA + 1.91435 Fatty acid oxidation complex subunit alpha [Includes: Enoyl-CoA hydratase/3-hydroxybutyryl-CoA epimerase → Trans-Dec-2-enoyl-CoA + H2O | cytosol | 4.2.1.17, 4.2.1.74 | fadJ | -
ACOAD4f_REV: Acyl-CoA dehydrogenase (decanoyl-CoA) (rev) | Trans-Dec-2-enoyl-CoA + FADH2 + 7.68224 Acyl-coenzyme A dehydrogenase → Decanoyl-CoA (n-C10:0CoA) + FAD | cytosol | 1.3.99.3 | fadE | - Closed in the default model.
ACOAD4f: Acyl-CoA dehydrogenase (decanoyl-CoA) | Decanoyl-CoA (n-C10:0CoA) + FAD + 7.68224 Acyl-coenzyme A dehydrogenase → Trans-Dec-2-enoyl-CoA + FADH2 | cytosol | 1.3.99.3 | fadE | -
ECOAH4_iso1_REV: 3-hydroxyacyl-CoA dehydratase (3-hydroxydecanoyl-CoA) (iso1) (rev) | Trans-Dec-2-enoyl-CoA + H2O + 1.91435 Fatty acid oxidation complex subunit alpha [Includes: Enoyl-CoA hydratase/3-hydroxybutyryl-CoA epimerase → (S)-3-Hydroxydecanoyl-CoA | cytosol | 4.2.1.17, 4.2.1.74 | fadJ | -
ECOAH4_iso2: 3-hydroxyacyl-CoA dehydratase (3-hydroxydecanoyl-CoA) (iso2) | (S)-3-Hydroxydecanoyl-CoA + 1.45712 Fatty acid oxidation complex subunit alpha [Includes: Enoyl-CoA hydratase/Delta(3)-cis-Delta(2)-trans-enoyl-CoA isomerase/3-hydroxybutyryl-CoA epimerase → Trans-Dec-2-enoyl-CoA + H2O | cytosol | 4.2.1.17, 4.2.1.74 | fadB | -
ECOAH4_iso2_REV: 3-hydroxyacyl-CoA dehydratase (3-hydroxydecanoyl-CoA) (iso2) (rev) | Trans-Dec-2-enoyl-CoA + H2O + 1.45712 Fatty acid oxidation complex subunit alpha [Includes: Enoyl-CoA hydratase/Delta(3)-cis-Delta(2)-trans-enoyl-CoA isomerase/3-hydroxybutyryl-CoA epimerase → (S)-3-Hydroxydecanoyl-CoA | cytosol | 4.2.1.17, 4.2.1.74 | fadB | -
HACD4_iso1_REV: 3-hydroxyacyl-CoA dehydrogenase (3-oxodecanoyl-CoA) (iso1) (rev) | (S)-3-Hydroxydecanoyl-CoA + NAD+ + 8.94273 Fatty acid oxidation complex subunit alpha [Includes: Enoyl-CoA hydratase/3-hydroxybutyryl-CoA epimerase → 3-Oxodecanoyl-CoA + H+ + NADH | cytosol | 1.1.1.211, 1.1.1.35 | fadJ | -
HACD4_iso2: 3-hydroxyacyl-CoA dehydrogenase (3-oxodecanoyl-CoA) (iso2) | 3-Oxodecanoyl-CoA + H+ + NADH + 6.805 Fatty acid oxidation complex subunit alpha [Includes: Enoyl-CoA hydratase/Delta(3)-cis-Delta(2)-trans-enoyl-CoA isomerase/3-hydroxybutyryl-CoA epimerase → (S)-3-Hydroxydecanoyl-CoA + NAD+ | cytosol | 1.1.1.211, 1.1.1.35 | fadB | -
HACD4_iso2_REV: 3-hydroxyacyl-CoA dehydrogenase (3-oxodecanoyl-CoA) (iso2) (rev) | (S)-3-Hydroxydecanoyl-CoA + NAD+ + 6.805 Fatty acid oxidation complex subunit alpha [Includes: Enoyl-CoA hydratase/Delta(3)-cis-Delta(2)-trans-enoyl-CoA isomerase/3-hydroxybutyryl-CoA epimerase → 3-Oxodecanoyl-CoA + H+ + NADH | cytosol | 1.1.1.211, 1.1.1.35 | fadB | -
ACACT4r_iso1_REV: Acetyl-CoA C-acyltransferase (octanoyl-CoA) (r) (iso1) (rev) | 3-Oxodecanoyl-CoA + CoA + 4.90821 3-ketoacyl-CoA thiolase FadI → Acetyl-CoA + Octanoyl-CoA (n-C8:0CoA) | cytosol | 2.3.1.16, 2.3.1.9 | fadI | -
ACACT4r_iso2: Acetyl-CoA C-acyltransferase (octanoyl-CoA) (r) (iso2) | Acetyl-CoA + Octanoyl-CoA (n-C8:0CoA) + 2.89536 3-ketoacyl-CoA thiolase FadA → 3-Oxodecanoyl-CoA + CoA | cytosol | 2.3.1.16, 2.3.1.9 | fadA | -
ACACT4r_iso2_REV: Acetyl-CoA C-acyltransferase (octanoyl-CoA) (r) (iso2) (rev) | 3-Oxodecanoyl-CoA + CoA + 2.89536 3-ketoacyl-CoA thiolase FadA → Acetyl-CoA + Octanoyl-CoA (n-C8:0CoA) | cytosol | 2.3.1.16, 2.3.1.9 | fadA | -
ACACT5r_iso1: Acetyl-CoA C-acyltransferase (decanoyl-CoA) (r) (iso1) | Acetyl-CoA + Decanoyl-CoA (n-C10:0CoA) + 4.72415 3-ketoacyl-CoA thiolase FadI → 3-Oxododecanoyl-CoA + CoA | cytosol | 2.3.1.9 | fadI | -
HACD5_iso1: 3-hydroxyacyl-CoA dehydrogenase (3-oxododecanoyl-CoA) (iso1) | 3-Oxododecanoyl-CoA + H+ + NADH + 8.94273 Fatty acid oxidation complex subunit alpha [Includes: Enoyl-CoA hydratase/3-hydroxybutyryl-CoA epimerase → (S)-3-Hydroxydodecanoyl-CoA + NAD+ | cytosol | 1.1.1.211, 1.1.1.35 | fadJ | -
ECOAH5_iso1: 3-hydroxyacyl-CoA dehydratase (3-hydroxydodecanoyl-CoA) (iso1) | (S)-3-Hydroxydodecanoyl-CoA + 1.91435 Fatty acid oxidation complex subunit alpha [Includes: Enoyl-CoA hydratase/3-hydroxybutyryl-CoA epimerase → Trans-Dodec-2-enoyl-CoA + H2O | cytosol | 4.2.1.17, 4.2.1.74 | fadJ | -
ACOAD5f_REV: Acyl-CoA dehydrogenase (dodecanoyl-CoA) (rev) | Trans-Dodec-2-enoyl-CoA + FADH2 + 4.51053 Acyl-coenzyme A dehydrogenase → Dodecanoyl-CoA (n-C12:0CoA) + FAD | cytosol | 1.3.3.6, 1.3.8.7, 1.3.8.8, 1.3.99.-, 1.3.99.3 | fadE | - Closed in the default model.
ACOAD5f: Acyl-CoA dehydrogenase (dodecanoyl-CoA) | Dodecanoyl-CoA (n-C12:0CoA) + FAD + 4.51053 Acyl-coenzyme A dehydrogenase → Trans-Dodec-2-enoyl-CoA + FADH2 | cytosol | 1.3.3.6, 1.3.8.7, 1.3.8.8, 1.3.99.-, 1.3.99.3 | fadE | -
ECOAH5_iso1_REV: 3-hydroxyacyl-CoA dehydratase (3-hydroxydodecanoyl-CoA) (iso1) (rev) | Trans-Dodec-2-enoyl-CoA + H2O + 1.91435 Fatty acid oxidation complex subunit alpha [Includes: Enoyl-CoA hydratase/3-hydroxybutyryl-CoA epimerase → (S)-3-Hydroxydodecanoyl-CoA | cytosol | 4.2.1.17, 4.2.1.74 | fadJ | -
ECOAH5_iso2: 3-hydroxyacyl-CoA dehydratase (3-hydroxydodecanoyl-CoA) (iso2) | (S)-3-Hydroxydodecanoyl-CoA + 1.45712 Fatty acid oxidation complex subunit alpha [Includes: Enoyl-CoA hydratase/Delta(3)-cis-Delta(2)-trans-enoyl-CoA isomerase/3-hydroxybutyryl-CoA epimerase → Trans-Dodec-2-enoyl-CoA + H2O | cytosol | 4.2.1.17, 4.2.1.74 | fadB | -
ECOAH5_iso2_REV: 3-hydroxyacyl-CoA dehydratase (3-hydroxydodecanoyl-CoA) (iso2) (rev) | Trans-Dodec-2-enoyl-CoA + H2O + 1.45712 Fatty acid oxidation complex subunit alpha [Includes: Enoyl-CoA hydratase/Delta(3)-cis-Delta(2)-trans-enoyl-CoA isomerase/3-hydroxybutyryl-CoA epimerase → (S)-3-Hydroxydodecanoyl-CoA | cytosol | 4.2.1.17, 4.2.1.74 | fadB | -
HACD5_iso1_REV: 3-hydroxyacyl-CoA dehydrogenase (3-oxododecanoyl-CoA) (iso1) (rev) | (S)-3-Hydroxydodecanoyl-CoA + NAD+ + 8.94273 Fatty acid oxidation complex subunit alpha [Includes: Enoyl-CoA hydratase/3-hydroxybutyryl-CoA epimerase → 3-Oxododecanoyl-CoA + H+ + NADH | cytosol | 1.1.1.211, 1.1.1.35 | fadJ | -
HACD5_iso2: 3-hydroxyacyl-CoA dehydrogenase (3-oxododecanoyl-CoA) (iso2) | 3-Oxododecanoyl-CoA + H+ + NADH + 6.805 Fatty acid oxidation complex subunit alpha [Includes: Enoyl-CoA hydratase/Delta(3)-cis-Delta(2)-trans-enoyl-CoA isomerase/3-hydroxybutyryl-CoA epimerase → (S)-3-Hydroxydodecanoyl-CoA + NAD+ | cytosol | 1.1.1.211, 1.1.1.35 | fadB | -
HACD5_iso2_REV: 3-hydroxyacyl-CoA dehydrogenase (3-oxododecanoyl-CoA) (iso2) (rev) | (S)-3-Hydroxydodecanoyl-CoA + NAD+ + 6.805 Fatty acid oxidation complex subunit alpha [Includes: Enoyl-CoA hydratase/Delta(3)-cis-Delta(2)-trans-enoyl-CoA isomerase/3-hydroxybutyryl-CoA epimerase → 3-Oxododecanoyl-CoA + H+ + NADH | cytosol | 1.1.1.211, 1.1.1.35 | fadB | -
ACACT5r_iso1_REV: Acetyl-CoA C-acyltransferase (decanoyl-CoA) (r) (iso1) (rev) | 3-Oxododecanoyl-CoA + CoA + 4.72415 3-ketoacyl-CoA thiolase FadI → Acetyl-CoA + Decanoyl-CoA (n-C10:0CoA) | cytosol | 2.3.1.9 | fadI | -
ACACT5r_iso2: Acetyl-CoA C-acyltransferase (decanoyl-CoA) (r) (iso2) | Acetyl-CoA + Decanoyl-CoA (n-C10:0CoA) + 1.86169 3-ketoacyl-CoA thiolase FadA → 3-Oxododecanoyl-CoA + CoA | cytosol | 2.3.1.9 | fadA | -
ACACT5r_iso2_REV: Acetyl-CoA C-acyltransferase (decanoyl-CoA) (r) (iso2) (rev) | 3-Oxododecanoyl-CoA + CoA + 1.86169 3-ketoacyl-CoA thiolase FadA → Acetyl-CoA + Decanoyl-CoA (n-C10:0CoA) | cytosol | 2.3.1.9 | fadA | -
ACACT6r_iso1: Acetyl-CoA C-acyltransferase (dodecanoyl-CoA) (r) (iso1) | Acetyl-CoA + Dodecanoyl-CoA (n-C12:0CoA) + 4.90821 3-ketoacyl-CoA thiolase FadI → 3-Oxotetradecanoyl-CoA + CoA | cytosol | 2.3.1.16, 2.3.1.9 | fadI | -
HACD6_iso1: 3-hydroxyacyl-CoA dehydrogenase (3-oxotetradecanoyl-CoA) (iso1) | 3-Oxotetradecanoyl-CoA + H+ + NADH + 8.94273 Fatty acid oxidation complex subunit alpha [Includes: Enoyl-CoA hydratase/3-hydroxybutyryl-CoA epimerase → (S)-3-Hydroxytetradecanoyl-CoA + NAD+ | cytosol | 1.1.1.211, 1.1.1.35 | fadJ | -
ECOAH6_iso1: 3-hydroxyacyl-CoA dehydratase (3-hydroxytetradecanoyl-CoA) (iso1) | (S)-3-Hydroxytetradecanoyl-CoA + 1.91435 Fatty acid oxidation complex subunit alpha [Includes: Enoyl-CoA hydratase/3-hydroxybutyryl-CoA epimerase → H2O + Trans-Tetradec-2-enoyl-CoA | cytosol | 4.2.1.17, 4.2.1.74 | fadJ | -
ACOAD6f_REV: Acyl-CoA dehydrogenase (tetradecanoyl-CoA) (rev) | FADH2 + Trans-Tetradec-2-enoyl-CoA + 4.51053 Acyl-coenzyme A dehydrogenase → FAD + Tetradecanoyl-CoA (n-C14:0CoA) | cytosol | 1.3.3.6, 1.3.8.7, 1.3.8.8, 1.3.8.9, 1.3.99.-, 1.3.99.3 | fadE | - Closed in the default model.
ACOAD6f: Acyl-CoA dehydrogenase (tetradecanoyl-CoA) | FAD + Tetradecanoyl-CoA (n-C14:0CoA) + 4.51053 Acyl-coenzyme A dehydrogenase → FADH2 + Trans-Tetradec-2-enoyl-CoA | cytosol | 1.3.3.6, 1.3.8.7, 1.3.8.8, 1.3.8.9, 1.3.99.-, 1.3.99.3 | fadE | -
CTECOAI6_REV: 3-cis-2-trans-enoyl-CoA isomerase (rev) | Trans-Tetradec-2-enoyl-CoA + 0.778573 Fatty acid oxidation complex subunit alpha [Includes: Enoyl-CoA hydratase/Delta(3)-cis-Delta(2)-trans-enoyl-CoA isomerase/3-hydroxybutyryl-CoA epimerase → Tetradecenoyl-CoA (n-C14:1CoA) | cytosol | 5.3.3.8 | fadB | -
CTECOAI6: 3-cis-2-trans-enoyl-CoA isomerase | Tetradecenoyl-CoA (n-C14:1CoA) + 0.778573 Fatty acid oxidation complex subunit alpha [Includes: Enoyl-CoA hydratase/Delta(3)-cis-Delta(2)-trans-enoyl-CoA isomerase/3-hydroxybutyryl-CoA epimerase → Trans-Tetradec-2-enoyl-CoA | cytosol | 5.3.3.8 | fadB | -
ECOAH6_iso1_REV: 3-hydroxyacyl-CoA dehydratase (3-hydroxytetradecanoyl-CoA) (iso1) (rev) | H2O + Trans-Tetradec-2-enoyl-CoA + 1.91435 Fatty acid oxidation complex subunit alpha [Includes: Enoyl-CoA hydratase/3-hydroxybutyryl-CoA epimerase → (S)-3-Hydroxytetradecanoyl-CoA | cytosol | 4.2.1.17, 4.2.1.74 | fadJ | -
ECOAH6_iso2: 3-hydroxyacyl-CoA dehydratase (3-hydroxytetradecanoyl-CoA) (iso2) | (S)-3-Hydroxytetradecanoyl-CoA + 1.45712 Fatty acid oxidation complex subunit alpha [Includes: Enoyl-CoA hydratase/Delta(3)-cis-Delta(2)-trans-enoyl-CoA isomerase/3-hydroxybutyryl-CoA epimerase → H2O + Trans-Tetradec-2-enoyl-CoA | cytosol | 4.2.1.17, 4.2.1.74 | fadB | -
ECOAH6_iso2_REV: 3-hydroxyacyl-CoA dehydratase (3-hydroxytetradecanoyl-CoA) (iso2) (rev) | H2O + Trans-Tetradec-2-enoyl-CoA + 1.45712 Fatty acid oxidation complex subunit alpha [Includes: Enoyl-CoA hydratase/Delta(3)-cis-Delta(2)-trans-enoyl-CoA isomerase/3-hydroxybutyryl-CoA epimerase → (S)-3-Hydroxytetradecanoyl-CoA | cytosol | 4.2.1.17, 4.2.1.74 | fadB | -
HACD6_iso1_REV: 3-hydroxyacyl-CoA dehydrogenase (3-oxotetradecanoyl-CoA) (iso1) (rev) | (S)-3-Hydroxytetradecanoyl-CoA + NAD+ + 8.94273 Fatty acid oxidation complex subunit alpha [Includes: Enoyl-CoA hydratase/3-hydroxybutyryl-CoA epimerase → 3-Oxotetradecanoyl-CoA + H+ + NADH | cytosol | 1.1.1.211, 1.1.1.35 | fadJ | -
HACD6_iso2: 3-hydroxyacyl-CoA dehydrogenase (3-oxotetradecanoyl-CoA) (iso2) | 3-Oxotetradecanoyl-CoA + H+ + NADH + 6.805 Fatty acid oxidation complex subunit alpha [Includes: Enoyl-CoA hydratase/Delta(3)-cis-Delta(2)-trans-enoyl-CoA isomerase/3-hydroxybutyryl-CoA epimerase → (S)-3-Hydroxytetradecanoyl-CoA + NAD+ | cytosol | 1.1.1.211, 1.1.1.35 | fadB | -
HACD6_iso2_REV: 3-hydroxyacyl-CoA dehydrogenase (3-oxotetradecanoyl-CoA) (iso2) (rev) | (S)-3-Hydroxytetradecanoyl-CoA + NAD+ + 6.805 Fatty acid oxidation complex subunit alpha [Includes: Enoyl-CoA hydratase/Delta(3)-cis-Delta(2)-trans-enoyl-CoA isomerase/3-hydroxybutyryl-CoA epimerase → 3-Oxotetradecanoyl-CoA + H+ + NADH | cytosol | 1.1.1.211, 1.1.1.35 | fadB | -
ACACT6r_iso1_REV: Acetyl-CoA C-acyltransferase (dodecanoyl-CoA) (r) (iso1) (rev) | 3-Oxotetradecanoyl-CoA + CoA + 4.90821 3-ketoacyl-CoA thiolase FadI → Acetyl-CoA + Dodecanoyl-CoA (n-C12:0CoA) | cytosol | 2.3.1.16, 2.3.1.9 | fadI | -
ACACT6r_iso2: Acetyl-CoA C-acyltransferase (dodecanoyl-CoA) (r) (iso2) | Acetyl-CoA + Dodecanoyl-CoA (n-C12:0CoA) + 2.89536 3-ketoacyl-CoA thiolase FadA → 3-Oxotetradecanoyl-CoA + CoA | cytosol | 2.3.1.16, 2.3.1.9 | fadA | -
ACACT6r_iso2_REV: Acetyl-CoA C-acyltransferase (dodecanoyl-CoA) (r) (iso2) (rev) | 3-Oxotetradecanoyl-CoA + CoA + 2.89536 3-ketoacyl-CoA thiolase FadA → Acetyl-CoA + Dodecanoyl-CoA (n-C12:0CoA) | cytosol | 2.3.1.16, 2.3.1.9 | fadA | -
ACACT1r_iso1: Acetyl-CoA C-acetyltransferase (iso1) | 2 Acetyl-CoA + 2.14213 Acetyl-CoA acetyltransferase → Acetoacetyl-CoA + CoA | cytosol | 2.3.1.9 | atoB | -
HACD1_iso1: 3-hydroxyacyl-CoA dehydrogenase (acetoacetyl-CoA) (iso1) | Acetoacetyl-CoA + H+ + NADH + 3.43322 Fatty acid oxidation complex subunit alpha [Includes: Enoyl-CoA hydratase/3-hydroxybutyryl-CoA epimerase → (S)-3-Hydroxybutanoyl-CoA + NAD+ | cytosol | 1.1.1.35 | fadJ | -
ECOAH1_iso1: 3-hydroxyacyl-CoA dehydratase (3-hydroxybutanoyl-CoA) (iso1) | (S)-3-Hydroxybutanoyl-CoA + 1.6546 Fatty acid oxidation complex subunit alpha [Includes: Enoyl-CoA hydratase/3-hydroxybutyryl-CoA epimerase → Crotonoyl-CoA + H2O | cytosol | 4.2.1.150, 4.2.1.17, 4.2.1.55 | fadJ | -
ACOAD1fr: Acyl-CoA dehydrogenase (butanoyl-CoA) | Crotonoyl-CoA + FADH2 + 1.86775 Probable acyl-CoA dehydrogenase YdiO → Butanoyl-CoA + FAD | cytosol | - | ydiO | -
ACOAD1f: Acyl-CoA dehydrogenase (butanoyl-CoA) | Butanoyl-CoA + FAD + 3.8276 Acyl-coenzyme A dehydrogenase → Crotonoyl-CoA + FADH2 | cytosol | 1.3.3.6, 1.3.8.1, 1.3.8.7, 1.3.99.-, 1.3.99.3 | fadE | -
ECOAH1_iso1_REV: 3-hydroxyacyl-CoA dehydratase (3-hydroxybutanoyl-CoA) (iso1) (rev) | Crotonoyl-CoA + H2O + 1.6546 Fatty acid oxidation complex subunit alpha [Includes: Enoyl-CoA hydratase/3-hydroxybutyryl-CoA epimerase → (S)-3-Hydroxybutanoyl-CoA | cytosol | 4.2.1.150, 4.2.1.17, 4.2.1.55 | fadJ | -
ECOAH1_iso2: 3-hydroxyacyl-CoA dehydratase (3-hydroxybutanoyl-CoA) (iso2) | (S)-3-Hydroxybutanoyl-CoA + 1.26019 Fatty acid oxidation complex subunit alpha [Includes: Enoyl-CoA hydratase/Delta(3)-cis-Delta(2)-trans-enoyl-CoA isomerase/3-hydroxybutyryl-CoA epimerase → Crotonoyl-CoA + H2O | cytosol | 4.2.1.150, 4.2.1.17, 4.2.1.55 | fadB | -
ECOAH1_iso2_REV: 3-hydroxyacyl-CoA dehydratase (3-hydroxybutanoyl-CoA) (iso2) (rev) | Crotonoyl-CoA + H2O + 1.26019 Fatty acid oxidation complex subunit alpha [Includes: Enoyl-CoA hydratase/Delta(3)-cis-Delta(2)-trans-enoyl-CoA isomerase/3-hydroxybutyryl-CoA epimerase → (S)-3-Hydroxybutanoyl-CoA | cytosol | 4.2.1.150, 4.2.1.17, 4.2.1.55 | fadB | -
HACD1_iso1_REV: 3-hydroxyacyl-CoA dehydrogenase (acetoacetyl-CoA) (iso1) (rev) | (S)-3-Hydroxybutanoyl-CoA + NAD+ + 3.43322 Fatty acid oxidation complex subunit alpha [Includes: Enoyl-CoA hydratase/3-hydroxybutyryl-CoA epimerase → Acetoacetyl-CoA + H+ + NADH | cytosol | 1.1.1.35 | fadJ | -
HACD1_iso2: 3-hydroxyacyl-CoA dehydrogenase (acetoacetyl-CoA) (iso2) | Acetoacetyl-CoA + H+ + NADH + 2.61378 Fatty acid oxidation complex subunit alpha [Includes: Enoyl-CoA hydratase/Delta(3)-cis-Delta(2)-trans-enoyl-CoA isomerase/3-hydroxybutyryl-CoA epimerase → (S)-3-Hydroxybutanoyl-CoA + NAD+ | cytosol | 1.1.1.35 | fadB | -
HACD1_iso2_REV: 3-hydroxyacyl-CoA dehydrogenase (acetoacetyl-CoA) (iso2) (rev) | (S)-3-Hydroxybutanoyl-CoA + NAD+ + 2.61378 Fatty acid oxidation complex subunit alpha [Includes: Enoyl-CoA hydratase/Delta(3)-cis-Delta(2)-trans-enoyl-CoA isomerase/3-hydroxybutyryl-CoA epimerase → Acetoacetyl-CoA + H+ + NADH | cytosol | 1.1.1.35 | fadB | -
ACACT1r_iso1_REV: Acetyl-CoA C-acetyltransferase (iso1) (rev) | Acetoacetyl-CoA + CoA + 2.14213 Acetyl-CoA acetyltransferase → 2 Acetyl-CoA | cytosol | 2.3.1.9 | atoB | -
ACACT1r_iso2: Acetyl-CoA C-acetyltransferase (iso2) | 2 Acetyl-CoA + 2.94493 3-ketoacyl-CoA thiolase FadI → Acetoacetyl-CoA + CoA | cytosol | 2.3.1.9 | fadI | -
ACACT1r_iso2_REV: Acetyl-CoA C-acetyltransferase (iso2) (rev) | Acetoacetyl-CoA + CoA + 2.94493 3-ketoacyl-CoA thiolase FadI → 2 Acetyl-CoA | cytosol | 2.3.1.9 | fadI | -
ACACT1r_iso3: Acetyl-CoA C-acetyltransferase (iso3) | 2 Acetyl-CoA + 1.73218 3-ketoacyl-CoA thiolase FadA → Acetoacetyl-CoA + CoA | cytosol | 2.3.1.9 | fadA | -
ACACT1r_iso3_REV: Acetyl-CoA C-acetyltransferase (iso3) (rev) | Acetoacetyl-CoA + CoA + 1.73218 3-ketoacyl-CoA thiolase FadA → 2 Acetyl-CoA | cytosol | 2.3.1.9 | fadA | -
ACACT8r_iso1_REV: Acetyl-CoA acyltransferase (hexadecanoyl-CoA), (r) (iso1) (rev) | Acetyl-CoA + Palmitoyl-CoA (n-C16:0CoA) + 4.90821 3-ketoacyl-CoA thiolase FadI → 3-Oxooctadecanoyl-CoA + CoA | cytosol | - | fadI | -
HACD8_iso1: 3-hydroxyacyl-CoA dehydrogenase (3-oxooctadecanoyl-CoA), peroxisomal (iso1) | 3-Oxooctadecanoyl-CoA + H+ + NADH + 1.38698 Fatty acid oxidation complex subunit alpha [Includes: Enoyl-CoA hydratase/3-hydroxybutyryl-CoA epimerase → (S)-3-Hydroxyoctadecanoyl-CoA + NAD+ | cytosol | 1.1.1.35 | fadJ | -
ECOAH8_iso1: 3-hydroxyacyl-CoA dehydratase (3-hydroxyoctadecanoyl-CoA) (iso1) | (S)-3-Hydroxyoctadecanoyl-CoA + 1.38698 Fatty acid oxidation complex subunit alpha [Includes: Enoyl-CoA hydratase/3-hydroxybutyryl-CoA epimerase → H2O + Trans-Octadec-2-enoyl-CoA | cytosol | 4.2.1.134, 4.2.1.17 | fadJ | -
ACOAD8f_REV: Acyl-CoA dehydrogenase (octadecanoyl-CoA) (rev) | FADH2 + Trans-Octadec-2-enoyl-CoA + 4.51053 Acyl-coenzyme A dehydrogenase → FAD + Stearoyl-CoA (n-C18:0CoA) | cytosol | - | fadE | - Closed in the default model.
ACOAD8f: Acyl-CoA dehydrogenase (octadecanoyl-CoA) | FAD + Stearoyl-CoA (n-C18:0CoA) + 4.51053 Acyl-coenzyme A dehydrogenase → FADH2 + Trans-Octadec-2-enoyl-CoA | cytosol | - | fadE | -
CTECOAI8_REV: 3-cis-2-trans-enoyl-CoA isomerase (rev) | Trans-Octadec-2-enoyl-CoA + 0.778573 Fatty acid oxidation complex subunit alpha [Includes: Enoyl-CoA hydratase/Delta(3)-cis-Delta(2)-trans-enoyl-CoA isomerase/3-hydroxybutyryl-CoA epimerase → Octadecenoyl-CoA (n-C18:1CoA) | cytosol | 5.3.3.8 | fadB | -
CTECOAI8: 3-cis-2-trans-enoyl-CoA isomerase | Octadecenoyl-CoA (n-C18:1CoA) + 0.778573 Fatty acid oxidation complex subunit alpha [Includes: Enoyl-CoA hydratase/Delta(3)-cis-Delta(2)-trans-enoyl-CoA isomerase/3-hydroxybutyryl-CoA epimerase → Trans-Octadec-2-enoyl-CoA | cytosol | 5.3.3.8 | fadB | -
ECOAH8_iso1_REV: 3-hydroxyacyl-CoA dehydratase (3-hydroxyoctadecanoyl-CoA) (iso1) (rev) | H2O + Trans-Octadec-2-enoyl-CoA + 1.38698 Fatty acid oxidation complex subunit alpha [Includes: Enoyl-CoA hydratase/3-hydroxybutyryl-CoA epimerase → (S)-3-Hydroxyoctadecanoyl-CoA | cytosol | 4.2.1.134, 4.2.1.17 | fadJ | -
ECOAH8_iso2: 3-hydroxyacyl-CoA dehydratase (3-hydroxyoctadecanoyl-CoA) (iso2) | (S)-3-Hydroxyoctadecanoyl-CoA + 0.778573 Fatty acid oxidation complex subunit alpha [Includes: Enoyl-CoA hydratase/Delta(3)-cis-Delta(2)-trans-enoyl-CoA isomerase/3-hydroxybutyryl-CoA epimerase → H2O + Trans-Octadec-2-enoyl-CoA | cytosol | 4.2.1.134, 4.2.1.17 | fadB | -
ECOAH8_iso2_REV: 3-hydroxyacyl-CoA dehydratase (3-hydroxyoctadecanoyl-CoA) (iso2) (rev) | H2O + Trans-Octadec-2-enoyl-CoA + 0.778573 Fatty acid oxidation complex subunit alpha [Includes: Enoyl-CoA hydratase/Delta(3)-cis-Delta(2)-trans-enoyl-CoA isomerase/3-hydroxybutyryl-CoA epimerase → (S)-3-Hydroxyoctadecanoyl-CoA | cytosol | 4.2.1.134, 4.2.1.17 | fadB | -
HACD8_iso1_REV: 3-hydroxyacyl-CoA dehydrogenase (3-oxooctadecanoyl-CoA), peroxisomal (iso1) (rev) | (S)-3-Hydroxyoctadecanoyl-CoA + NAD+ + 1.38698 Fatty acid oxidation complex subunit alpha [Includes: Enoyl-CoA hydratase/3-hydroxybutyryl-CoA epimerase → 3-Oxooctadecanoyl-CoA + H+ + NADH | cytosol | 1.1.1.35 | fadJ | -
HACD8_iso2: 3-hydroxyacyl-CoA dehydrogenase (3-oxooctadecanoyl-CoA), peroxisomal (iso2) | 3-Oxooctadecanoyl-CoA + H+ + NADH + 0.778573 Fatty acid oxidation complex subunit alpha [Includes: Enoyl-CoA hydratase/Delta(3)-cis-Delta(2)-trans-enoyl-CoA isomerase/3-hydroxybutyryl-CoA epimerase → (S)-3-Hydroxyoctadecanoyl-CoA + NAD+ | cytosol | 1.1.1.35 | fadB | -
HACD8_iso2_REV: 3-hydroxyacyl-CoA dehydrogenase (3-oxooctadecanoyl-CoA), peroxisomal (iso2) (rev) | (S)-3-Hydroxyoctadecanoyl-CoA + NAD+ + 0.778573 Fatty acid oxidation complex subunit alpha [Includes: Enoyl-CoA hydratase/Delta(3)-cis-Delta(2)-trans-enoyl-CoA isomerase/3-hydroxybutyryl-CoA epimerase → 3-Oxooctadecanoyl-CoA + H+ + NADH | cytosol | 1.1.1.35 | fadB | -
ACACT8r_iso1: Acetyl-CoA acyltransferase (hexadecanoyl-CoA), (r) (iso1) | 3-Oxooctadecanoyl-CoA + CoA + 4.90821 3-ketoacyl-CoA thiolase FadI → Acetyl-CoA + Palmitoyl-CoA (n-C16:0CoA) | cytosol | - | fadI | -
ACACT8r_iso2_REV: Acetyl-CoA acyltransferase (hexadecanoyl-CoA), (r) (iso2) (rev) | Acetyl-CoA + Palmitoyl-CoA (n-C16:0CoA) + 2.89536 3-ketoacyl-CoA thiolase FadA → 3-Oxooctadecanoyl-CoA + CoA | cytosol | - | fadA | -
ACACT8r_iso2: Acetyl-CoA acyltransferase (hexadecanoyl-CoA), (r) (iso2) | 3-Oxooctadecanoyl-CoA + CoA + 2.89536 3-ketoacyl-CoA thiolase FadA → Acetyl-CoA + Palmitoyl-CoA (n-C16:0CoA) | cytosol | - | fadA | -
MCOATA_REV: Malonyl-CoA-ACP transacylase (rev) | CoA + Malonyl-[acyl-carrier protein] + 0.299995 Malonyl CoA-acyl carrier protein transacylase → Acyl carrier protein + Malonyl CoA | cytosol | 2.3.1.-, 2.3.1.0, 2.3.1.39, 2.3.1.85, 2.3.1.86 | fabD | -